Lactobacillus plantarum strain ER (Tjmoutinho/Lactobacillus): Fatty acid biosynthesis
Organism: Lactiplantibacillus plantarum
18 reactions and 5 genes.
The model file names no subsystems; reactions are grouped by the subsystem or pathway that their identifiers have in BiGG, VMH, KEGG or MetaCyc, so a group may be only a fragment of its pathway.

1. Dodecanoyl-[acyl-carrier protein]:malonyl-CoA C-acyltransferase(decarboxylating, oxoacyl- and enoyl-reducing) (rxn05324_c), EC 1.3.1.9, 2.3.1.86
   NADH + 2 H+ + (2E)-Dodecenoyl-[acp] → NAD + Dodecanoyl-ACP  (cytosol)
   Genes: 1590_._199_._peg_._3311

2. dodecanoyl-[acyl-carrier-protein]:malonyl-[acyl-carrier-protein] C-acyltransferase (decarboxylating) (rxn05345_c), EC 2.3.1.179, 2.3.1.180, 2.3.1.41
   Dodecanoyl-ACP + Malonyl-acyl-carrierprotein- → CO2 + 3-oxotetradecanoyl-acp + ACP  (cytosol)
   Genes: (1590_._199_._peg_._1614 or 1590_._199_._peg_._3322) and 1590_._199_._peg_._3318

3. [Acyl-carrier-protein] acetyltransferase (rxn05458_c)
   CoA + H+ + hexadecanoyl-acp ⇌ Palmitoyl-CoA + ACP  (cytosol)
   Genes: 1590_._199_._peg_._3320

4. Malonyl-CoA:[acyl-carrier-protein] S-malonyltransferase (rxn05465_c), EC 2.3.1.39, 2.3.1.85, 2.3.1.86
   H+ + Malonyl-CoA + ACP ⇌ CoA + Malonyl-acyl-carrierprotein-  (cytosol)
   Genes: 1590_._199_._peg_._3320

5. butyryl-[acyl-carrier protein]:malonyl-[acyl-carrier-protein] C-acyltransferase (decarboxylating) (rxn05346_c), EC 2.3.1.179, 2.3.1.180, 2.3.1.41
   Butyryl-ACP + Malonyl-acyl-carrierprotein- → CO2 + 3-Oxohexanoyl-[acp] + ACP  (cytosol)
   Genes: (1590_._199_._peg_._1614 or 1590_._199_._peg_._3322) and 1590_._199_._peg_._3318

6. acetyl-CoA:[acyl-carrier-protein] S-acetyltransferase (rxn05349_c), EC 2.3.1.179, 2.3.1.180, 2.3.1.38
   Acetyl-CoA + ACP ⇌ CoA + Acetyl-ACP  (cytosol)
   Genes: (1590_._199_._peg_._1614 or 1590_._199_._peg_._3322) and 1590_._199_._peg_._3318

7. Acyl-[acyl-carrier-protein]:malonyl-[acyl-carrier-protein] C-acyltransferase (decarboxylating) (rxn05347_c), EC 2.3.1.179, 2.3.1.180, 2.3.1.41
   Malonyl-acyl-carrierprotein- + Acetyl-ACP → CO2 + Acetoacetyl-ACP + ACP  (cytosol)
   Genes: (1590_._199_._peg_._1614 or 1590_._199_._peg_._3322) and 1590_._199_._peg_._3318

8. hexanoyl-[acyl-carrier protein]:malonyl-[acyl-carrier-protein] C-acyltransferase (decarboxylating) (rxn05350_c), EC 2.3.1.179, 2.3.1.180, 2.3.1.41
   H+ + Hexanoyl-ACP + Malonyl-acyl-carrierprotein- → CO2 + 3-oxooctanoyl-acp + ACP  (cytosol)
   Genes: (1590_._199_._peg_._1614 or 1590_._199_._peg_._3322) and 1590_._199_._peg_._3318

9. Decanoyl-[acyl-carrier protein]:malonyl-[acyl-carrier-protein] C-acyltransferase (decarboxylating) (rxn05348_c), EC 2.3.1.179, 2.3.1.180, 2.3.1.41
   Decanoyl-ACP + Malonyl-acyl-carrierprotein- → CO2 + 3-oxododecanoyl-acp + ACP  (cytosol)
   Genes: (1590_._199_._peg_._1614 or 1590_._199_._peg_._3322) and 1590_._199_._peg_._3318

10. Tetradecanoyl-[acyl-carrier protein]:malonyl-[acyl-carrier-protein] C-acyltransferase (decarboxylating) (rxn05344_c), EC 2.3.1.179, 2.3.1.180, 2.3.1.41
   Myristoyl-ACP + Malonyl-acyl-carrierprotein- → CO2 + 3-oxohexadecanoyl-acp + ACP  (cytosol)
   Genes: (1590_._199_._peg_._1614 or 1590_._199_._peg_._3322) and 1590_._199_._peg_._3318

11. Octanoyl-[acyl-carrier protein]:malonyl-[acyl-carrier-protein] C-acyltransferase (decarboxylating) (rxn05343_c), EC 2.3.1.179, 2.3.1.180, 2.3.1.41
   Octanoyl-ACP + Malonyl-acyl-carrierprotein- → CO2 + 3-oxodecanoyl-acp + ACP  (cytosol)
   Genes: (1590_._199_._peg_._1614 or 1590_._199_._peg_._3322) and 1590_._199_._peg_._3318

12. Decanoyl-[acyl-carrier protein]:malonyl-CoA C-acyltransferase(decarboxylating, oxoacyl- and enoyl-reducing) (rxn05327_c), EC 1.3.1.9, 2.3.1.86
   NADH + 2 H+ + (2E)-Decenoyl-[acp] → NAD + Decanoyl-ACP  (cytosol)
   Genes: 1590_._199_._peg_._3311

13. Butyryl-[acyl-carrier protein]:malonyl-CoA C-acyltransferase(decarboxylating, oxoacyl- and enoyl-reducing) (rxn05322_c), EC 1.3.1.9, 2.3.1.86
   NADH + 2 H+ + But-2-enoyl-[acyl-carrier protein] → NAD + Butyryl-ACP  (cytosol)
   Genes: 1590_._199_._peg_._3311

14. rxn07579 (rxn07579_c), EC 1.3.1.-, 1.3.1.9
   NADH + H+ + (2E)-Octadecenoyl-[acp] ⇌ NAD + Stearoyl-[acyl-carrier protein]  (cytosol)
   Genes: 1590_._199_._peg_._3311

15. Octanoyl-[acyl-carrier protein]:malonyl-CoA C-acyltransferase(decarboxylating, oxoacyl- and enoyl-reducing) (rxn05325_c), EC 1.3.1.9, 2.3.1.86
   NADH + H+ + (2E)-Octenoyl-[acp] → NAD + Octanoyl-ACP  (cytosol)
   Genes: 1590_._199_._peg_._3311

16. Hexadecanoyl-[acyl-carrier protein]:malonyl-CoA C-acyltransferase(decarboxylating, oxoacyl- and enoyl-reducing) (rxn05328_c), EC 1.3.1.9, 2.3.1.86
   NADH + H+ + (2E)-Hexadecenoyl-[acp] → NAD + hexadecanoyl-acp  (cytosol)
   Genes: 1590_._199_._peg_._3311

17. Tetradecanoyl-[acyl-carrier protein]:malonyl-CoA C-acyltransferase(decarboxylating, oxoacyl- and enoyl-reducing) (rxn05323_c), EC 1.3.1.9, 2.3.1.86
   NADH + 2 H+ + (2E)-Tetradecenoyl-[acp] → NAD + Myristoyl-ACP  (cytosol)
   Genes: 1590_._199_._peg_._3311

18. Hexanoyl-[acyl-carrier protein]:malonyl-CoA C-acyltransferase(decarboxylating, oxoacyl- and enoyl-reducing) (rxn05326_c), EC 1.3.1.9, 2.3.1.86
   NADH + H+ + (2E)-Hexenoyl-[acp] → NAD + Hexanoyl-ACP  (cytosol)
   Genes: 1590_._199_._peg_._3311

Genes: 1590_._199_._peg_._1614, 1590_._199_._peg_._3322, 1590_._199_._peg_._3318, 1590_._199_._peg_._3311, 1590_._199_._peg_._3320